Purine and Pyrimidine Biosynthesis in Escherichia coli str. K-12 substr. MG1655
Subsystem of iML1515 (jclachance/BOFdat), a genome-scale metabolic model of Escherichia coli str. K-12 substr. MG1655. It holds 29 reactions and 25 genes.

reaction | equation | compartment | EC | gene rule | PMID
DHORD5: dihydroorotic acid (menaquinone-8) | (S)-Dihydroorotate + Menaquinone 8 → Menaquinol 8 + Orotate | cytosol | - | pyrD | -
ORPT: orotate phosphoribosyltransferase | Diphosphate + Orotidine 5'-phosphate ⇌ 5-Phospho-alpha-D-ribose 1-diphosphate + Orotate | cytosol | 2.4.2.10 | pyrE | -
GLUPRT: glutamine phosphoribosyldiphosphate amidotransferase | H2O + 5-Phospho-alpha-D-ribose 1-diphosphate + L-Glutamine → 5-Phospho-beta-D-ribosylamine + L-Glutamate + Diphosphate | cytosol | 2.4.2.14 | purF | -
PRAGSr: phosphoribosylglycinamide synthase | 5-Phospho-beta-D-ribosylamine + ATP + Glycine ⇌ H+ + ADP + N1-(5-Phospho-D-ribosyl)glycinamide + Phosphate | cytosol | 6.3.4.13 | purD | -
GART: GAR transformylase-T | ATP + Formate + N1-(5-Phospho-D-ribosyl)glycinamide → ADP + N2-Formyl-N1-(5-phospho-D-ribosyl)glycinamide + H+ + Phosphate | cytosol | 2.1.2, 2.1.2.- | purT | -
GARFT: phosphoribosylglycinamide formyltransferase | N1-(5-Phospho-D-ribosyl)glycinamide + 10-Formyltetrahydrofolate ⇌ H+ + N2-Formyl-N1-(5-phospho-D-ribosyl)glycinamide + 5,6,7,8-Tetrahydrofolate | cytosol | 2.1.2.2 | purN | -
PRFGS: phosphoribosylformylglycinamidine synthase | H2O + ATP + N2-Formyl-N1-(5-phospho-D-ribosyl)glycinamide + L-Glutamine → L-Glutamate + H+ + ADP + 2-(Formamido)-N1-(5-phospho-D-ribosyl)acetamidine + Phosphate | cytosol | 6.3.5.3 | purL | -
PRAIS: phosphoribosylaminoimidazole synthase | ATP + 2-(Formamido)-N1-(5-phospho-D-ribosyl)acetamidine → 2 H+ + ADP + 5-amino-1-(5-phospho-D-ribosyl)imidazole + Phosphate | cytosol | 6.3.3.1 | purM | -
AIRC2: phosphoribosylaminoimidazole carboxylase | ATP + Bicarbonate + 5-amino-1-(5-phospho-D-ribosyl)imidazole → 5-phosphoribosyl-5-carboxyaminoimidazole + H+ + ADP + Phosphate | cytosol | 6.3.4.18 | purK | -
AIRC3: phosphoribosylaminoimidazole carboxylase (mutase rxn) | 5-amino-1-(5-phospho-D-ribosyl)imidazole-4-carboxylate ⇌ 5-phosphoribosyl-5-carboxyaminoimidazole | cytosol | 5.4.99.18 | purE | -
AICART: phosphoribosylaminoimidazolecarboxamide formyltransferase | 5-Amino-1-(5-Phospho-D-ribosyl)imidazole-4-carboxamide + 10-Formyltetrahydrofolate ⇌ 5-Formamido-1-(5-phospho-D-ribosyl)imidazole-4-carboxamide + 5,6,7,8-Tetrahydrofolate | cytosol | 2.1.2.3 | purH | -
IMPC: IMP cyclohydrolase | H2O + IMP ⇌ 5-Formamido-1-(5-phospho-D-ribosyl)imidazole-4-carboxamide | cytosol | 2.1.2.3, 3.5.4.10 | purH | -
DHORTS: dihydroorotase | H2O + (S)-Dihydroorotate ⇌ N-Carbamoyl-L-aspartate + H+ | cytosol | 3.5.2.3 | pyrC | -
OMPDC: orotidine-5'-phosphate decarboxylase | H+ + Orotidine 5'-phosphate → UMP + CO2 | cytosol | 4.1.1.23 | pyrF | -
DHORD2: dihydoorotic acid dehydrogenase (quinone8) | (S)-Dihydroorotate + Ubiquinone-8 → Ubiquinol-8 + Orotate | cytosol | - | pyrD | -
CTPS2: CTP synthase (glutamine) | UTP + ATP + H2O + L-Glutamine → L-Glutamate + 2 H+ + ADP + CTP + Phosphate | cytosol | 6.3.4.2 | pyrG | -
ASPCT: aspartate carbamoyltransferase | L-Aspartate + Carbamoyl phosphate → N-Carbamoyl-L-aspartate + Phosphate + H+ | cytosol | 2.1.3.2 | (pyrI and pyrB) or pyrB | -
PRASCSi: phosphoribosylaminoimidazolesuccinocarboxamide synthase | ATP + 5-amino-1-(5-phospho-D-ribosyl)imidazole-4-carboxylate + L-Aspartate → (S)-2-[5-Amino-1-(5-phospho-D-ribosyl)imidazole-4-carboxamido]succinate + H+ + ADP + Phosphate | cytosol | 6.3.2.6 | purC | -
ADSL2r: adenylosuccinate lyase | (S)-2-[5-Amino-1-(5-phospho-D-ribosyl)imidazole-4-carboxamido]succinate ⇌ Fumarate + 5-Amino-1-(5-Phospho-D-ribosyl)imidazole-4-carboxamide | cytosol | 4.3.2.2 | purB | -
ADSL1r: adenylsuccinate lyase | N6-(1,2-Dicarboxyethyl)-AMP ⇌ Fumarate + AMP | cytosol | 4.3.2.2 | purB | -
DHORDfum: Fumarate dependent DHORD | Fumarate + (S)-Dihydroorotate → Succinate + Orotate | cytosol | 1.3.98.1 | - | -
YUMPS: yUMP synthetase | Uracil + alpha-D-Ribose 5-phosphate ⇌ H2O + Pseudouridine 5'-phosphate | cytosol | - | psuG | -
PSURIK: pseudouridine kinase | ATP + pseudouridine → H+ + Pseudouridine 5'-phosphate + ADP | cytosol | - | psuK | -
PNSPA: Purine Nucleoside Phorphoramidase | GMP-N-?-(N-?-acetyl lysine methyl ester) 5'-phosphoramidate + H2O → GMP + N-?-acetyl lysine methyl ester | cytosol | - | hinT | -
GMPR: GMP reductase | NADPH + GMP + 2 H+ → NADP+ + IMP + Ammonium | cytosol | 1.7.1.7 | guaC | -
IMPD: IMP dehydrogenase | H2O + NAD+ + IMP → Xanthosine 5'-phosphate + H+ + NADH | cytosol | 1.1.1.205 | guaB | -
GMPS2: GMP synthase | Xanthosine 5'-phosphate + H2O + ATP + L-Glutamine → GMP + L-Glutamate + 2 H+ + Diphosphate + AMP | cytosol | 6.3.5.2 | guaA | -
GMPS: GMP synthase | Xanthosine 5'-phosphate + ATP + Ammonium → GMP + Diphosphate + 2 H+ + AMP | cytosol | 6.3.5.2 | guaA | -
ADSS: adenylosuccinate synthase | L-Aspartate + GTP + IMP → GDP + 2 H+ + Phosphate + N6-(1,2-Dicarboxyethyl)-AMP | cytosol | 6.3.4.4 | purA | -